One subsystem of AGORA 1.03 Lactococcus lactis subsp. lactis Il1403, a genome-scale metabolic model of Lactococcus lactis subsp. lactis Il1403: 22 reactions and 25 genes.

1. Deoxyribokinase, EC 2.7.1.15
   ATP + 2-deoxy-D-ribose → 2-deoxy-D-ribose 5-phosphate(2-) + ADP + H+  (cytosol)
   Genes: g.613.peg.199

2. 2-Deoxy-D-ribose-5-phosphate acetaldehyde-lyase
   2-deoxy-D-ribose 5-phosphate(2-) ⇌ acetaldehyde + Glyceraldehyde 3-phosphate  (cytosol)
   Genes: g.613.peg.743

3. 2-dehydro-3-deoxy-D-gluconate-6-phosphate
   2-Dehydro-3-deoxy-D-gluconate 6-phosphate ⇌ Glyceraldehyde 3-phosphate + pyruvate  (cytosol)
   Genes: 272623.1.peg.1668

4. Transketolase, EC 2.2.1.1
   alpha-D-Ribose 5-phosphate + D-xylulose 5-phosphate(2-) ⇌ Glyceraldehyde 3-phosphate + Sedoheptulose 7-phosphate  (cytosol)
   Genes: 272623.1.peg.1667

5. Transketolase, EC 2.2.1.1
   D-Erythrose 4-phosphate + D-xylulose 5-phosphate(2-) ⇌ D-Fructose 6-phosphate + Glyceraldehyde 3-phosphate  (cytosol)
   Genes: 272623.1.peg.1667

6. ATPSedoheptulose 7-phosphate 1-phosphotransferase, EC 2.7.1, 2.7.1.11
   ATP + Sedoheptulose 7-phosphate → ADP + H+ + Sedoheptulose 1,7-bisphosphate  (cytosol)
   Genes: g.613.peg.407 or (g.613.peg.630 or g.613.peg.1858)

7. Sedoheptulose 1,7-bisphosphate D-glyceraldehyde-3-phosphate-lyase, EC 4.1.2, 4.1.2.13
   Sedoheptulose 1,7-bisphosphate ⇌ Dihydroxyacetone phosphate + D-Erythrose 4-phosphate  (cytosol)
   Genes: g.613.peg.1060

8. 2-Deoxy-D-Ribose 1-Phosphate 1, 5-Phosphomutase Ec:5.4.2.7
   2-Deoxy-D-ribose 1-phosphate ⇌ 2-deoxy-D-ribose 5-phosphate(2-)  (cytosol)
   Genes: g.613.peg.2418

9. beta-D-Glucose-6-phosphateNADP+ 1-oxoreductase, EC 1.1.1.363, 1.1.1.49
   beta-D-glucose 6-phosphate + NADP+ ⇌ 6-phospho-D-glucono-1,5-lactone + H+ + NADPH  (cytosol)
   Genes: 272623.1.peg.2275

10. Glucose 6-Phosphate Dehydrogenase, EC 1.1.1.363, 1.1.1.49
   D-Glucose 6-phosphate + NADP+ ⇌ 6-phospho-D-glucono-1,5-lactone + H+ + NADPH  (cytosol)
   Genes: 272623.1.peg.2275

11. 6-Phosphogluconolactonase, EC 3.1.1.31
   6-phospho-D-glucono-1,5-lactone + H2O → 6-Phospho-D-gluconate + H+  (cytosol)
   Genes: 272623.1.peg.2209

12. Phosphogluconate Dehydrogenase, EC 1.1.1.351, 1.1.1.44
   6-Phospho-D-gluconate + NADP+ → CO2 + NADPH + D-ribulose 5-phosphate(2-)  (cytosol)
   Genes: 272623.1.peg.2240 or 272623.1.peg.637

13. Ribulose 5-Phosphate 3-Epimerase, EC 5.1.3.1
   D-ribulose 5-phosphate(2-) ⇌ D-xylulose 5-phosphate(2-)  (cytosol)
   Genes: g.613.peg.1811 or g.613.peg.1554

14. D-Xylulose 5-phosphate D-glyceraldehyde-3-phosphate-lyase
   phosphate + D-xylulose 5-phosphate(2-) → Acetyl phosphate + Glyceraldehyde 3-phosphate + H2O  (cytosol)
   Genes: g.613.peg.436

15. Ribose-5-Phosphate Isomerase, EC 5.3.1.6
   alpha-D-Ribose 5-phosphate ⇌ D-ribulose 5-phosphate(2-)  (cytosol)
   Genes: 272623.1.peg.2288

16. phosphogluconate dehydrogenase, NAD-dependent
   6-Phospho-D-gluconate + NAD+ → CO2 + NADH + D-ribulose 5-phosphate(2-)  (cytosol)
   Genes: g.613.peg.2015 or g.613.peg.1040

17. gluconokinase, EC 2.7.1.12
   ATP + D-gluconate → 6-Phospho-D-gluconate + ADP + H+  (cytosol)
   Genes: g.613.peg.1144 or g.613.peg.1144

18. Phosphopentomutase, EC 5.4.2, 5.4.2.2, 5.4.2.7
   alpha-D-Ribose 1-phosphate ⇌ alpha-D-Ribose 5-phosphate  (cytosol)
   Genes: g.613.peg.2418 or g.613.peg.1702

19. Phosphoribosylpyrophosphate Synthetase, EC 2.7.6.1
   ATP + alpha-D-Ribose 5-phosphate ⇌ AMP + H+ + 5-Phospho-alpha-D-ribose 1-diphosphate  (cytosol)
   Genes: g.613.peg.1698 or g.613.peg.2165

20. Ribokinase, EC 2.7.1.15
   ATP + D-ribose → ADP + H+ + alpha-D-Ribose 5-phosphate  (cytosol)
   Genes: g.613.peg.199

21. D-Ribulokinase
   ATP + D-ribulose → ADP + H+ + D-ribulose 5-phosphate(2-)  (cytosol)
   Genes: g.613.peg.61

22. Xylulokinase, EC 2.7.1.17
   ATP + D-xylulose → ADP + H+ + D-xylulose 5-phosphate(2-)  (cytosol)
   Genes: g.613.peg.750

Subsystem: Pentose phosphate pathway